# Aminoacyl-tRNA biosynthesis - Bacillus thuringiensis Al Hakam
KEGG pathway btl00970
Organism: Bacillus thuringiensis Al Hakam (Prokaryotes > Bacteria > Bacilli > Bacillus)
Genes are placed on KEGG's reference pathway by orthology. The organism may not use every step.
Class: Genetic Information Processing > Translation

[Reactions]
L-Tyrosine => L-Tyrosyl-tRNA(Tyr). ATP + L-Tyrosine + tRNA(Tyr) <=> AMP + Diphosphate + L-Tyrosyl-tRNA(Tyr) (R02918, EC 6.1.1.1). Catalysed by tyrosyl-tRNA synthetase: tyrS (BALH_4238), tyrS (BALH_4603).
L-Alanine => L-Alanyl-tRNA. ATP + L-Alanine + tRNA(Ala) <=> AMP + Diphosphate + L-Alanyl-tRNA (R03038, EC 6.1.1.7). Catalysed by alanyl-tRNA synthetase: alaS (BALH_3259), alaS (BALH_3972).
L-Arginine => L-Arginyl-tRNA(Arg). ATP + L-Arginine + tRNA(Arg) <=> AMP + Diphosphate + L-Arginyl-tRNA(Arg) (R03646, EC 6.1.1.19). Catalysed by arginyl-tRNA synthetase: argS (BALH_1936), argS (BALH_4860).
L-Aspartate => L-Aspartyl-tRNA(Asn). ATP + L-Aspartate + tRNA(Asn) <=> AMP + Diphosphate + L-Aspartyl-tRNA(Asn) (R03647, EC 6.1.1.23). Catalysed by nondiscriminating aspartyl-tRNA synthetase: aspS (BALH_1944).
L-Asparagine => L-Asparaginyl-tRNA(Asn). ATP + L-Asparagine + tRNA(Asn) <=> AMP + Diphosphate + L-Asparaginyl-tRNA(Asn) (R03648, EC 6.1.1.22). Catalysed by asparaginyl-tRNA synthetase: asnS (BALH_4140).
L-Asparaginyl-tRNA(Asn) => L-Aspartyl-tRNA(Asn). L-Asparaginyl-tRNA(Asn) + L-Glutamate + Orthophosphate + ADP <=> L-Aspartyl-tRNA(Asn) + L-Glutamine + ATP + H2O (R04212, EC 6.3.5.6). Catalysed by aspartyl-tRNA(Asn)/glutamyl-tRNA(Gln) amidotransferase subunit A: gatA (BALH_0313); aspartyl-tRNA(Asn)/glutamyl-tRNA(Gln) amidotransferase subunit B: gatB (BALH_0314); aspartyl-tRNA(Asn)/glutamyl-tRNA(Gln) amidotransferase subunit C: gatC (BALH_0312).
L-Cysteine => L-Cysteinyl-tRNA(Cys). ATP + L-Cysteine + tRNA(Cys) <=> AMP + Diphosphate + L-Cysteinyl-tRNA(Cys) (R03650, EC 6.1.1.16). Catalysed by cysteinyl-tRNA synthetase: cysS (BALH_0089).
L-Glutamate => L-Glutamyl-tRNA(Gln). ATP + L-Glutamate + tRNA(Gln) <=> AMP + Diphosphate + L-Glutamyl-tRNA(Gln) (R03651, EC 6.1.1.24). Catalysed by nondiscriminating glutamyl-tRNA synthetase: gltX (BALH_0087).
Glutaminyl-tRNA => L-Glutamyl-tRNA(Gln). Glutaminyl-tRNA + L-Glutamate + Orthophosphate + ADP <=> L-Glutamyl-tRNA(Gln) + L-Glutamine + ATP + H2O (R03905, EC 6.3.5.7). Catalysed by aspartyl-tRNA(Asn)/glutamyl-tRNA(Gln) amidotransferase subunit A: gatA; aspartyl-tRNA(Asn)/glutamyl-tRNA(Gln) amidotransferase subunit B: gatB; aspartyl-tRNA(Asn)/glutamyl-tRNA(Gln) amidotransferase subunit C: gatC.
Glycine => Glycyl-tRNA(Gly). ATP + Glycine + tRNA(Gly) <=> AMP + Diphosphate + Glycyl-tRNA(Gly) (R03654, EC 6.1.1.14). Catalysed by glycyl-tRNA synthetase: glyS (BALH_4454).
L-Histidine => L-Histidyl-tRNA(His). ATP + L-Histidine + tRNA(His) <=> AMP + Diphosphate + L-Histidyl-tRNA(His) (R03655, EC 6.1.1.21). Catalysed by histidyl-tRNA synthetase: BALH_3000, hisS (BALH_3985).
L-Isoleucine => L-Isoleucyl-tRNA(Ile). ATP + L-Isoleucine + tRNA(Ile) <=> AMP + Diphosphate + L-Isoleucyl-tRNA(Ile) (R03656, EC 6.1.1.5). Catalysed by isoleucyl-tRNA synthetase: ileS (BALH_1940), ileS (BALH_3526).
L-Leucine => L-Leucyl-tRNA. ATP + L-Leucine + tRNA(Leu) <=> AMP + Diphosphate + L-Leucyl-tRNA (R03657, EC 6.1.1.4). Catalysed by leucyl-tRNA synthetase: leuS (BALH_4313).
L-Lysine => L-Lysyl-tRNA. ATP + L-Lysine + tRNA(Lys) <=> AMP + Diphosphate + L-Lysyl-tRNA (R03658, EC 6.1.1.6). Catalysed by lysyl-tRNA synthetase, class I: BALH_2333; lysyl-tRNA synthetase, class II: lysS (BALH_0075).
L-Methionine => L-Methionyl-tRNA. ATP + L-Methionine + tRNA(Met) <=> AMP + Diphosphate + L-Methionyl-tRNA (R03659, EC 6.1.1.10). Catalysed by methionyl-tRNA synthetase: metS (BALH_0034), metG (BALH_4573).
L-Methionyl-tRNA + 10-Formyltetrahydrofolate <=> Tetrahydrofolate + N-Formylmethionyl-tRNA (R03940, EC 2.1.2.9). Catalysed by methionyl-tRNA formyltransferase: BALH_3497.
L-Phenylalanine => L-Phenylalanyl-tRNA(Phe). ATP + L-Phenylalanine + tRNA(Phe) <=> AMP + Diphosphate + L-Phenylalanyl-tRNA(Phe) (R03660, EC 6.1.1.20). Catalysed by phenylalanyl-tRNA synthetase alpha chain: pheS (BALH_4142); phenylalanyl-tRNA synthetase beta chain: pheT (BALH_4141).
L-Proline => L-Prolyl-tRNA(Pro). ATP + L-Proline + tRNA(Pro) <=> AMP + Diphosphate + L-Prolyl-tRNA(Pro) (R03661, EC 6.1.1.15). Catalysed by prolyl-tRNA synthetase: proS (BALH_0396), proS (BALH_3449).
L-Serine => L-Seryl-tRNA(Ser). ATP + L-Serine + tRNA(Ser) <=> AMP + Diphosphate + L-Seryl-tRNA(Ser) (R03662, EC 6.1.1.11). Catalysed by seryl-tRNA synthetase: serS (BALH_0013).
L-Threonine => L-Threonyl-tRNA(Thr). ATP + L-Threonine + tRNA(Thr) <=> AMP + Diphosphate + L-Threonyl-tRNA(Thr) (R03663, EC 6.1.1.3). Catalysed by threonyl-tRNA synthetase: thrS (BALH_2125), thrS (BALH_4160).
L-Tryptophan => L-Tryptophanyl-tRNA(Trp). ATP + L-Tryptophan + tRNA(Trp) <=> AMP + Diphosphate + L-Tryptophanyl-tRNA(Trp) (R03664, EC 6.1.1.2). Catalysed by tryptophanyl-tRNA synthetase: BALH_1041.
L-Valine => L-Valyl-tRNA(Val). ATP + L-Valine + tRNA(Val) <=> AMP + Diphosphate + L-Valyl-tRNA(Val) (R03665, EC 6.1.1.9). Catalysed by valyl-tRNA synthetase: valS (BALH_4051).
L-Aspartate => L-Aspartyl-tRNA(Asp). tRNA(Asp) + L-Aspartate + ATP <=> L-Aspartyl-tRNA(Asp) + Diphosphate + AMP (R05577, EC 6.1.1.12, 6.1.1.23). Catalysed by aspartyl-tRNA synthetase: aspS (BALH_3984); nondiscriminating aspartyl-tRNA synthetase: aspS.
L-Glutamate => L-Glutamyl-tRNA(Glu). tRNA(Glu) + L-Glutamate + ATP <=> L-Glutamyl-tRNA(Glu) + Diphosphate + AMP (R05578, EC 6.1.1.24). Catalysed by nondiscriminating glutamyl-tRNA synthetase: gltX.
L-Serine => L-Seryl-tRNA(Sec). ATP + L-Serine + tRNA(Sec) <=> AMP + Diphosphate + L-Seryl-tRNA(Sec) (R08218, EC 6.1.1.11). Catalysed by seryl-tRNA synthetase: serS.
L-Seryl-tRNA(Sec) => L-Selenocysteinyl-tRNA(Sec). L-Seryl-tRNA(Sec) + Selenophosphoric acid <=> L-Selenocysteinyl-tRNA(Sec) + Orthophosphate (R08219, EC 2.9.1.1). Catalysed by L-seryl-tRNA(Ser) seleniumtransferase: selA (BALH_4412).

[Other genes on the map]
BALH_tAla01: tRNA-Ala [K14218]
BALH_tAla02: tRNA-Ala [K14218]
BALH_tAla03: tRNA-Ala [K14218]
BALH_tAla04: tRNA-Ala [K14218]
BALH_tAla05: tRNA-Ala [K14218]
BALH_tAla06: tRNA-Ala [K14218]
BALH_tArg01: tRNA-Arg [K14219]
BALH_tArg02: tRNA-Arg [K14219]
BALH_tArg03: tRNA-Arg [K14219]
BALH_tArg04: tRNA-Arg [K14219]
BALH_tArg05: tRNA-Arg [K14219]
BALH_tAsn01: tRNA-Asn [K14220]
BALH_tAsn02: tRNA-Asn [K14220]
BALH_tAsn03: tRNA-Asn [K14220]
BALH_tAsn04: tRNA-Asn [K14220]
BALH_tAsn05: tRNA-Asn [K14220]
BALH_tAsp01: tRNA-Asp [K14221]
BALH_tAsp02: tRNA-Asp [K14221]
BALH_tAsp03: tRNA-Asp [K14221]
BALH_tAsp04: tRNA-Asp [K14221]
BALH_tAsp05: tRNA-Asp [K14221]
BALH_tAsp06: tRNA-Asp [K14221]
BALH_tCys01: tRNA-Cys [K14222]
BALH_tGln01: tRNA-Gln [K14223]
BALH_tGln02: tRNA-Gln [K14223]
BALH_tGln03: tRNA-Gln [K14223]
BALH_tGln04: tRNA-Gln [K14223]
BALH_tGlu01: tRNA-Glu [K14224]
BALH_tGlu02: tRNA-Glu [K14224]
BALH_tGlu03: tRNA-Glu [K14224]
BALH_tGlu04: tRNA-Glu [K14224]
BALH_tGlu05: tRNA-Glu [K14224]
BALH_tGlu06: tRNA-Glu [K14224]
BALH_tGlu07: tRNA-Glu [K14224]
BALH_tGly01: tRNA-Gly [K14225]
BALH_tGly02: tRNA-Gly [K14225]
BALH_tGly03: tRNA-Gly [K14225]
BALH_tGly05: tRNA-Gly [K14225]
BALH_tGly06: tRNA-Gly [K14225]
BALH_tGly07: tRNA-Gly [K14225]
BALH_tGly08: tRNA-Gly [K14225]
BALH_tGly09: tRNA-Gly [K14225]
BALH_tGly10: tRNA-Gly [K14225]
BALH_tHis01: tRNA-His [K14226]
BALH_tHis02: tRNA-His [K14226]
BALH_tIle01: tRNA-Ile [K14227]
BALH_tIle02: tRNA-Ile [K14227]
BALH_tIle03: tRNA-Ile [K14227]
BALH_tIle04: tRNA-Ile [K14227]
BALH_tLeu01: tRNA-Leu [K14228]
BALH_tLeu02: tRNA-Leu [K14228]
BALH_tLeu03: tRNA-Leu [K14228]
BALH_tLeu04: tRNA-Leu [K14228]
BALH_tLeu05: tRNA-Leu [K14228]
BALH_tLeu06: tRNA-Leu [K14228]
BALH_tLeu07: tRNA-Leu [K14228]
BALH_tLeu08: tRNA-Leu [K14228]
BALH_tLys01: tRNA-Lys [K14229]
BALH_tLys02: tRNA-Lys [K14229]
BALH_tLys03: tRNA-Lys [K14229]
BALH_tLys04: tRNA-Lys [K14229]
BALH_tLys05: tRNA-Lys [K14229]
BALH_tLys06: tRNA-Lys [K14229]
BALH_tMet01: tRNA-Met [K14230]
BALH_tMet02: tRNA-Met [K14230]
BALH_tMet03: tRNA-Met [K14230]
BALH_tMet04: tRNA-Met [K14230]
BALH_tMet05: tRNA-Met [K14230]
BALH_tMet06: tRNA-Met [K14230]
BALH_tMet07: tRNA-Met [K14230]
BALH_tMet08: tRNA-Met [K14230]
BALH_tPhe01: tRNA-Phe [K14231]
BALH_tPhe02: tRNA-Phe [K14231]
BALH_tPhe03: tRNA-Phe [K14231]
BALH_tPhe04: tRNA-Phe [K14231]
BALH_tPro01: tRNA-Pro [K14232]
BALH_tPro02: tRNA-Pro [K14232]
BALH_tPro03: tRNA-Pro [K14232]
BALH_tPro04: tRNA-Pro [K14232]
BALH_tSer01: tRNA-Ser [K14233]
BALH_tSer02: tRNA-Ser [K14233]
BALH_tSer03: tRNA-Ser [K14233]
BALH_tSer04: tRNA-Ser [K14233]
BALH_tSer05: tRNA-Ser [K14233]
BALH_tSer06: tRNA-Ser [K14233]
BALH_tSer07: tRNA-Ser [K14233]
BALH_tThr01: tRNA-Thr [K14234]
BALH_tThr02: tRNA-Thr [K14234]
BALH_tThr03: tRNA-Thr [K14234]
BALH_tThr04: tRNA-Thr [K14234]
BALH_tThr05: tRNA-Thr [K14234]
BALH_tThr06: tRNA-Thr [K14234]
BALH_tTrp01: tRNA-Trp [K14235]
BALH_tTrp02: tRNA-Trp [K14235]
BALH_tTyr01: tRNA-Tyr [K14236]
BALH_tTyr02: tRNA-Tyr [K14236]
BALH_tTyr03: tRNA-Tyr [K14236]
BALH_tVal01: tRNA-Val [K14237]
BALH_tVal02: tRNA-Val [K14237]
BALH_tVal03: tRNA-Val [K14237]
BALH_tVal04: tRNA-Val [K14237]
BALH_tVal05: tRNA-Val [K14237]
BALH_tVal06: tRNA-Val [K14237]
BALH_tVal07: tRNA-Val [K14237]

[Compounds on the reference map, across all species]
L-Glutamate; Glycine; L-Alanine; L-Lysine; L-Aspartate; L-Arginine; L-Glutamine; L-Serine; L-Methionine; L-Tryptophan; L-Phenylalanine; L-Tyrosine; L-Cysteine; Tetrahydrofolate; L-Leucine; L-Histidine; L-Proline; L-Asparagine; L-Valine; L-Threonine; 10-Formyltetrahydrofolate; L-Isoleucine; L-Alanyl-tRNA; O-Phospho-L-serine; L-Lysyl-tRNA; L-Leucyl-tRNA; L-Arginyl-tRNA(Arg); Glutaminyl-tRNA; Glycyl-tRNA(Gly); L-Methionyl-tRNA; L-Seryl-tRNA(Ser); L-Valyl-tRNA(Val); L-Prolyl-tRNA(Pro); L-Tyrosyl-tRNA(Tyr); L-Aspartyl-tRNA(Asp); L-Glutamyl-tRNA(Glu); L-Histidyl-tRNA(His); L-Threonyl-tRNA(Thr); L-Cysteinyl-tRNA(Cys); L-Isoleucyl-tRNA(Ile); N-Formylmethionyl-tRNA; L-Asparaginyl-tRNA(Asn); L-Phenylalanyl-tRNA(Phe); L-Tryptophanyl-tRNA(Trp); L-Glutamyl-tRNA(Gln); L-Aspartyl-tRNA(Asn); L-Seryl-tRNA(Sec); L-Selenocysteinyl-tRNA(Sec); L-Pyrrolysine; O-Phosphoseryl-tRNA(Sec); O-Phosphoseryl-tRNA(Cys); L-Pyrrolysyl-tRNA(Pyl)

[Related pathways]
Alanine, aspartate and glutamate metabolism; Glycine, serine and threonine metabolism; Cysteine and methionine metabolism; Valine, leucine and isoleucine biosynthesis; Lysine biosynthesis; Arginine and proline metabolism; Histidine metabolism; Tryptophan metabolism; Phenylalanine, tyrosine and tryptophan biosynthesis
